Organism: Caenorhabditis elegans

Reactions catalysed:
Water + an L-1-phosphatidylglycerol-phosphate  => an L-1-phosphatidyl-glycerol  + Phosphate
PGP(16:0/16:0) + Water => PG(16:0/16:0) + Phosphate
PGP(14:0/14:0) + Water => PG(14:0/14:0) + Phosphate
PGP(14:0/16:0) + Water => PG(14:0/16:0) + Phosphate
PGP(14:0/16:1(9Z)) + Water => PG(14:0/16:1(9Z)) + Phosphate
PGP(14:0/18:0) + Water => PG(14:0/18:0) + Phosphate
PGP(14:0/18:1(9Z)) + Water => PG(14:0/18:1(9Z)) + Phosphate
PGP(14:0/18:1(11Z)) + Water => PG(14:0/18:1(11Z)) + Phosphate
PGP(14:0/18:2(9Z,12Z)) + Water => PG(14:0/18:2(9Z,12Z)) + Phosphate
PGP(14:0/18:3(6Z,9Z,12Z)) + Water => PG(14:0/18:3(6Z,9Z,12Z)) + Phosphate
PGP(14:0/18:3(9Z,12Z,15Z)) + Water => PG(14:0/18:3(9Z,12Z,15Z)) + Phosphate
PGP(14:0/20:0) + Water => PG(14:0/20:0) + Phosphate
PGP(14:0/20:3(5Z,8Z,11Z)) + Water => PG(14:0/20:3(5Z,8Z,11Z)) + Phosphate
PGP(14:0/20:3(8Z,11Z,14Z)) + Water => PG(14:0/20:3(8Z,11Z,14Z)) + Phosphate
PGP(14:0/20:4(5Z,8Z,11Z,14Z)) + Water => PG(14:0/20:4(5Z,8Z,11Z,14Z)) + Phosphate
PGP(14:0/20:4(8Z,11Z,14Z,17Z)) + Water => PG(14:0/20:4(8Z,11Z,14Z,17Z)) + Phosphate
PGP(14:0/20:5(5Z,8Z,11Z,14Z,17Z)) + Water => PG(14:0/20:5(5Z,8Z,11Z,14Z,17Z)) + Phosphate
PGP(16:0/16:1(9Z)) + Water => PG(16:0/16:1(9Z)) + Phosphate
PGP(16:0/18:0) + Water => PG(16:0/18:0) + Phosphate
PGP(16:0/18:1(9Z)) + Water => PG(16:0/18:1(9Z)) + Phosphate
PGP(16:0/18:1(11Z)) + Water => PG(16:0/18:1(11Z)) + Phosphate
PGP(16:0/18:2(9Z,12Z)) + Water => PG(16:0/18:2(9Z,12Z)) + Phosphate
PGP(16:0/18:3(6Z,9Z,12Z)) + Water => PG(16:0/18:3(6Z,9Z,12Z)) + Phosphate
PGP(16:0/18:3(9Z,12Z,15Z)) + Water => PG(16:0/18:3(9Z,12Z,15Z)) + Phosphate
PGP(16:0/20:0) + Water => PG(16:0/20:0) + Phosphate
PGP(16:0/20:3(5Z,8Z,11Z)) + Water => PG(16:0/20:3(5Z,8Z,11Z)) + Phosphate
PGP(16:0/20:3(8Z,11Z,14Z)) + Water => PG(16:0/20:3(8Z,11Z,14Z)) + Phosphate
PGP(16:0/20:4(5Z,8Z,11Z,14Z)) + Water => PG(16:0/20:4(5Z,8Z,11Z,14Z)) + Phosphate
PGP(16:0/20:4(8Z,11Z,14Z,17Z)) + Water => PG(16:0/20:4(8Z,11Z,14Z,17Z)) + Phosphate
PGP(16:0/20:5(5Z,8Z,11Z,14Z,17Z)) + Water => PG(16:0/20:5(5Z,8Z,11Z,14Z,17Z)) + Phosphate
PGP(16:1(9Z)/16:1(9Z)) + Water => PG(16:1(9Z)/16:1(9Z)) + Phosphate
PGP(16:1(9Z)/18:0) + Water => PG(16:1(9Z)/18:0) + Phosphate
PGP(16:1(9Z)/18:1(9Z)) + Water => PG(16:1(9Z)/18:1(9Z)) + Phosphate
PGP(16:1(9Z)/18:1(11Z)) + Water => PG(16:1(9Z)/18:1(11Z)) + Phosphate
PGP(16:1(9Z)/18:2(9Z,12Z)) + Water => PG(16:1(9Z)/18:2(9Z,12Z)) + Phosphate
PGP(16:1(9Z)/18:3(6Z,9Z,12Z)) + Water => PG(16:1(9Z)/18:3(6Z,9Z,12Z)) + Phosphate
PGP(16:1(9Z)/18:3(9Z,12Z,15Z)) + Water => PG(16:1(9Z)/18:3(9Z,12Z,15Z)) + Phosphate
PGP(16:1(9Z)/20:0) + Water => PG(16:1(9Z)/20:0) + Phosphate
PGP(16:1(9Z)/20:3(5Z,8Z,11Z)) + Water => PG(16:1(9Z)/20:3(5Z,8Z,11Z)) + Phosphate
PGP(16:1(9Z)/20:3(8Z,11Z,14Z)) + Water => PG(16:1(9Z)/20:3(8Z,11Z,14Z)) + Phosphate
PGP(16:1(9Z)/20:4(5Z,8Z,11Z,14Z)) + Water => PG(16:1(9Z)/20:4(5Z,8Z,11Z,14Z)) + Phosphate
PGP(16:1(9Z)/20:4(8Z,11Z,14Z,17Z)) + Water => PG(16:1(9Z)/20:4(8Z,11Z,14Z,17Z)) + Phosphate
PGP(16:1(9Z)/20:5(5Z,8Z,11Z,14Z,17Z)) + Water => PG(16:1(9Z)/20:5(5Z,8Z,11Z,14Z,17Z)) + Phosphate
PGP(18:0/18:0) + Water => PG(18:0/18:0) + Phosphate
PGP(18:0/18:1(9Z)) + Water => PG(18:0/18:1(9Z)) + Phosphate
PGP(18:0/18:1(11Z)) + Water => PG(18:0/18:1(11Z)) + Phosphate
PGP(18:0/18:2(9Z,12Z)) + Water => PG(18:0/18:2(9Z,12Z)) + Phosphate
PGP(18:0/18:3(6Z,9Z,12Z)) + Water => PG(18:0/18:3(6Z,9Z,12Z)) + Phosphate
PGP(18:0/18:3(9Z,12Z,15Z)) + Water => PG(18:0/18:3(9Z,12Z,15Z)) + Phosphate
PGP(18:0/20:0) + Water => PG(18:0/20:0) + Phosphate
PGP(18:0/20:3(5Z,8Z,11Z)) + Water => PG(18:0/20:3(5Z,8Z,11Z)) + Phosphate
PGP(18:0/20:3(8Z,11Z,14Z)) + Water => PG(18:0/20:3(8Z,11Z,14Z)) + Phosphate
PGP(18:0/20:4(5Z,8Z,11Z,14Z)) + Water => PG(18:0/20:4(5Z,8Z,11Z,14Z)) + Phosphate
PGP(18:0/20:4(8Z,11Z,14Z,17Z)) + Water => PG(18:0/20:4(8Z,11Z,14Z,17Z)) + Phosphate
PGP(18:0/20:5(5Z,8Z,11Z,14Z,17Z)) + Water => PG(18:0/20:5(5Z,8Z,11Z,14Z,17Z)) + Phosphate
PGP(18:1(9Z)/18:1(9Z)) + Water => PG(18:1(9Z)/18:1(9Z)) + Phosphate
PGP(18:1(9Z)/18:1(11Z)) + Water => PG(18:1(9Z)/18:1(11Z)) + Phosphate
PGP(18:1(9Z)/18:2(9Z,12Z)) + Water => PG(18:1(9Z)/18:2(9Z,12Z)) + Phosphate
PGP(18:1(9Z)/18:3(6Z,9Z,12Z)) + Water => PG(18:1(9Z)/18:3(6Z,9Z,12Z)) + Phosphate
PGP(18:1(9Z)/18:3(9Z,12Z,15Z)) + Water => PG(18:1(9Z)/18:3(9Z,12Z,15Z)) + Phosphate
PGP(18:1(9Z)/20:0) + Water => PG(18:1(9Z)/20:0) + Phosphate
PGP(18:1(9Z)/20:3(5Z,8Z,11Z)) + Water => PG(18:1(9Z)/20:3(5Z,8Z,11Z)) + Phosphate
PGP(18:1(9Z)/20:3(8Z,11Z,14Z)) + Water => PG(18:1(9Z)/20:3(8Z,11Z,14Z)) + Phosphate
PGP(18:1(9Z)/20:4(5Z,8Z,11Z,14Z)) + Water => PG(18:1(9Z)/20:4(5Z,8Z,11Z,14Z)) + Phosphate
PGP(18:1(9Z)/20:4(8Z,11Z,14Z,17Z)) + Water => PG(18:1(9Z)/20:4(8Z,11Z,14Z,17Z)) + Phosphate
PGP(18:1(9Z)/20:5(5Z,8Z,11Z,14Z,17Z)) + Water => PG(18:1(9Z)/20:5(5Z,8Z,11Z,14Z,17Z)) + Phosphate
PGP(18:1(11Z)/18:1(11Z)) + Water => PG(18:1(11Z)/18:1(11Z)) + Phosphate
PGP(18:1(11Z)/18:2(9Z,12Z)) + Water => PG(18:1(11Z)/18:2(9Z,12Z)) + Phosphate
PGP(18:1(11Z)/18:3(6Z,9Z,12Z)) + Water => PG(18:1(11Z)/18:3(6Z,9Z,12Z)) + Phosphate
PGP(18:1(11Z)/18:3(9Z,12Z,15Z)) + Water => PG(18:1(11Z)/18:3(9Z,12Z,15Z)) + Phosphate
PGP(18:1(11Z)/20:0) + Water => PG(18:1(11Z)/20:0) + Phosphate
PGP(18:1(11Z)/20:3(5Z,8Z,11Z)) + Water => PG(18:1(11Z)/20:3(5Z,8Z,11Z)) + Phosphate
PGP(18:1(11Z)/20:3(8Z,11Z,14Z)) + Water => PG(18:1(11Z)/20:3(8Z,11Z,14Z)) + Phosphate
PGP(18:1(11Z)/20:4(5Z,8Z,11Z,14Z)) + Water => PG(18:1(11Z)/20:4(5Z,8Z,11Z,14Z)) + Phosphate
PGP(18:1(11Z)/20:4(8Z,11Z,14Z,17Z)) + Water => PG(18:1(11Z)/20:4(8Z,11Z,14Z,17Z)) + Phosphate
PGP(18:1(11Z)/20:5(5Z,8Z,11Z,14Z,17Z)) + Water => PG(18:1(11Z)/20:5(5Z,8Z,11Z,14Z,17Z)) + Phosphate
PGP(18:2(9Z,12Z)/18:2(9Z,12Z)) + Water => PG(18:2(9Z,12Z)/18:2(9Z,12Z)) + Phosphate
PGP(18:2(9Z,12Z)/18:3(6Z,9Z,12Z)) + Water => PG(18:2(9Z,12Z)/18:3(6Z,9Z,12Z)) + Phosphate
PGP(18:2(9Z,12Z)/18:3(9Z,12Z,15Z)) + Water => PG(18:2(9Z,12Z)/18:3(9Z,12Z,15Z)) + Phosphate
PGP(18:2(9Z,12Z)/20:0) + Water => PG(18:2(9Z,12Z)/20:0) + Phosphate
PGP(18:2(9Z,12Z)/20:3(5Z,8Z,11Z)) + Water => PG(18:2(9Z,12Z)/20:3(5Z,8Z,11Z)) + Phosphate
PGP(18:2(9Z,12Z)/20:3(8Z,11Z,14Z)) + Water => PG(18:2(9Z,12Z)/20:3(8Z,11Z,14Z)) + Phosphate
PGP(18:2(9Z,12Z)/20:4(5Z,8Z,11Z,14Z)) + Water => PG(18:2(9Z,12Z)/20:4(5Z,8Z,11Z,14Z)) + Phosphate
PGP(18:2(9Z,12Z)/20:4(8Z,11Z,14Z,17Z)) + Water => PG(18:2(9Z,12Z)/20:4(8Z,11Z,14Z,17Z)) + Phosphate
PGP(18:2(9Z,12Z)/20:5(5Z,8Z,11Z,14Z,17Z)) + Water => PG(18:2(9Z,12Z)/20:5(5Z,8Z,11Z,14Z,17Z)) + Phosphate
PGP(18:3(6Z,9Z,12Z)/18:3(6Z,9Z,12Z)) + Water => PG(18:3(6Z,9Z,12Z)/18:3(6Z,9Z,12Z)) + Phosphate
PGP(18:3(6Z,9Z,12Z)/18:3(9Z,12Z,15Z)) + Water => PG(18:3(6Z,9Z,12Z)/18:3(9Z,12Z,15Z)) + Phosphate
PGP(18:3(6Z,9Z,12Z)/20:0) + Water => PG(18:3(6Z,9Z,12Z)/20:0) + Phosphate
PGP(18:3(6Z,9Z,12Z)/20:3(5Z,8Z,11Z)) + Water => PG(18:3(6Z,9Z,12Z)/20:3(5Z,8Z,11Z)) + Phosphate
PGP(18:3(6Z,9Z,12Z)/20:3(8Z,11Z,14Z)) + Water => PG(18:3(6Z,9Z,12Z)/20:3(8Z,11Z,14Z)) + Phosphate
PGP(18:3(6Z,9Z,12Z)/20:4(5Z,8Z,11Z,14Z)) + Water => PG(18:3(6Z,9Z,12Z)/20:4(5Z,8Z,11Z,14Z)) + Phosphate
PGP(18:3(6Z,9Z,12Z)/20:4(8Z,11Z,14Z,17Z)) + Water => PG(18:3(6Z,9Z,12Z)/20:4(8Z,11Z,14Z,17Z)) + Phosphate
PGP(18:3(6Z,9Z,12Z)/20:5(5Z,8Z,11Z,14Z,17Z)) + Water => PG(18:3(6Z,9Z,12Z)/20:5(5Z,8Z,11Z,14Z,17Z)) + Phosphate
PGP(18:3(9Z,12Z,15Z)/18:3(9Z,12Z,15Z)) + Water => PG(18:3(9Z,12Z,15Z)/18:3(9Z,12Z,15Z)) + Phosphate
PGP(18:3(9Z,12Z,15Z)/20:0) + Water => PG(18:3(9Z,12Z,15Z)/20:0) + Phosphate
PGP(18:3(9Z,12Z,15Z)/20:3(5Z,8Z,11Z)) + Water => PG(18:3(9Z,12Z,15Z)/20:3(5Z,8Z,11Z)) + Phosphate
PGP(18:3(9Z,12Z,15Z)/20:3(8Z,11Z,14Z)) + Water => PG(18:3(9Z,12Z,15Z)/20:3(8Z,11Z,14Z)) + Phosphate
PGP(18:3(9Z,12Z,15Z)/20:4(5Z,8Z,11Z,14Z)) + Water => PG(18:3(9Z,12Z,15Z)/20:4(5Z,8Z,11Z,14Z)) + Phosphate
PGP(18:3(9Z,12Z,15Z)/20:4(8Z,11Z,14Z,17Z)) + Water => PG(18:3(9Z,12Z,15Z)/20:4(8Z,11Z,14Z,17Z)) + Phosphate
PGP(18:3(9Z,12Z,15Z)/20:5(5Z,8Z,11Z,14Z,17Z)) + Water => PG(18:3(9Z,12Z,15Z)/20:5(5Z,8Z,11Z,14Z,17Z)) + Phosphate
PGP(20:0/20:0) + Water => PG(20:0/20:0) + Phosphate
PGP(20:0/20:3(5Z,8Z,11Z)) + Water => PG(20:0/20:3(5Z,8Z,11Z)) + Phosphate
PGP(20:0/20:3(8Z,11Z,14Z)) + Water => PG(20:0/20:3(8Z,11Z,14Z)) + Phosphate
PGP(20:0/20:4(5Z,8Z,11Z,14Z)) + Water => PG(20:0/20:4(5Z,8Z,11Z,14Z)) + Phosphate
PGP(20:0/20:4(8Z,11Z,14Z,17Z)) + Water => PG(20:0/20:4(8Z,11Z,14Z,17Z)) + Phosphate
PGP(20:0/20:5(5Z,8Z,11Z,14Z,17Z)) + Water => PG(20:0/20:5(5Z,8Z,11Z,14Z,17Z)) + Phosphate
PGP(20:3(5Z,8Z,11Z)/20:3(5Z,8Z,11Z)) + Water => PG(20:3(5Z,8Z,11Z)/20:3(5Z,8Z,11Z)) + Phosphate
PGP(20:3(5Z,8Z,11Z)/20:3(8Z,11Z,14Z)) + Water => PG(20:3(5Z,8Z,11Z)/20:3(8Z,11Z,14Z)) + Phosphate
PGP(20:3(5Z,8Z,11Z)/20:4(5Z,8Z,11Z,14Z)) + Water => PG(20:3(5Z,8Z,11Z)/20:4(5Z,8Z,11Z,14Z)) + Phosphate
PGP(20:3(5Z,8Z,11Z)/20:4(8Z,11Z,14Z,17Z)) + Water => PG(20:3(5Z,8Z,11Z)/20:4(8Z,11Z,14Z,17Z)) + Phosphate
PGP(20:3(5Z,8Z,11Z)/20:5(5Z,8Z,11Z,14Z,17Z)) + Water => PG(20:3(5Z,8Z,11Z)/20:5(5Z,8Z,11Z,14Z,17Z)) + Phosphate
PGP(20:3(8Z,11Z,14Z)/20:3(8Z,11Z,14Z)) + Water => PG(20:3(8Z,11Z,14Z)/20:3(8Z,11Z,14Z)) + Phosphate
PGP(20:3(8Z,11Z,14Z)/20:4(5Z,8Z,11Z,14Z)) + Water => PG(20:3(8Z,11Z,14Z)/20:4(5Z,8Z,11Z,14Z)) + Phosphate
PGP(20:3(8Z,11Z,14Z)/20:4(8Z,11Z,14Z,17Z)) + Water => PG(20:3(8Z,11Z,14Z)/20:4(8Z,11Z,14Z,17Z)) + Phosphate
PGP(20:3(8Z,11Z,14Z)/20:5(5Z,8Z,11Z,14Z,17Z)) + Water => PG(20:3(8Z,11Z,14Z)/20:5(5Z,8Z,11Z,14Z,17Z)) + Phosphate
PGP(20:4(5Z,8Z,11Z,14Z)/20:4(5Z,8Z,11Z,14Z)) + Water => PG(20:4(5Z,8Z,11Z,14Z)/20:4(5Z,8Z,11Z,14Z)) + Phosphate
PGP(20:4(5Z,8Z,11Z,14Z)/20:4(8Z,11Z,14Z,17Z)) + Water => PG(20:4(5Z,8Z,11Z,14Z)/20:4(8Z,11Z,14Z,17Z)) + Phosphate
PGP(20:4(5Z,8Z,11Z,14Z)/20:5(5Z,8Z,11Z,14Z,17Z)) + Water => PG(20:4(5Z,8Z,11Z,14Z)/20:5(5Z,8Z,11Z,14Z,17Z)) + Phosphate
PGP(20:4(8Z,11Z,14Z,17Z)/20:4(8Z,11Z,14Z,17Z)) + Water => PG(20:4(8Z,11Z,14Z,17Z)/20:4(8Z,11Z,14Z,17Z)) + Phosphate
PGP(20:4(8Z,11Z,14Z,17Z)/20:5(5Z,8Z,11Z,14Z,17Z)) + Water => PG(20:4(8Z,11Z,14Z,17Z)/20:5(5Z,8Z,11Z,14Z,17Z)) + Phosphate
PGP(20:5(5Z,8Z,11Z,14Z,17Z)/20:5(5Z,8Z,11Z,14Z,17Z)) + Water => PG(20:5(5Z,8Z,11Z,14Z,17Z)/20:5(5Z,8Z,11Z,14Z,17Z)) + Phosphate

Enzyme or complex: Phosphatidylglycerophosphatase and protein-tyrosine phosphatase (Uncharacterized protein, CELE_F13D11.3, UniProt Q19388)